Nitrotoluene degradation in Prevotella veroralis
Subsystem of 28137.14 (emmamglass/PATHGENN), a genome-scale metabolic model of Prevotella veroralis. It holds 3 reactions and 1 gene.
The model file names no subsystems; reactions are grouped by the subsystem or pathway that their identifiers have in BiGG, VMH, KEGG or MetaCyc, so a group may be only a fragment of its pathway.
The model names genes by KEGG entries, such as mgos:DIU38_024545. These are probably homologs, not this organism's own genes.

1. rxn07804, EC 1.-.-.-
   Trinitrotoluene + 2 NADPH + 2 H+ <-> 4-Hydroxylamino-2,6-dinitrotoluene + H2O + 2 NADP  (cytosol)
   Genes: mgos:DIU38_024545

2. rxn07807, EC 1.-.-.-
   2 NADH + 2 H+ + Trinitrotoluene <-> H2O + 2 NAD + 4-Hydroxylamino-2,6-dinitrotoluene  (cytosol)
   Genes: mgos:DIU38_024545

3. rxn07832, EC 1.-.-.-
   2 NADH + 2 H+ + Trinitrotoluene <-> 2-Hydroxylamino-4,6-dinitrotoluene + H2O + 2 NAD  (cytosol)
   Genes: mgos:DIU38_024545